One subsystem of EMBL GEMs Clostridium symbiosum WAL 14163, a genome-scale metabolic model of Clostridium symbiosum WAL 14163: 3 reactions and 3 genes.
The model file names no subsystems; reactions are grouped by the subsystem or pathway that their identifiers have in BiGG, VMH, KEGG or MetaCyc, so a group may be only a fragment of its pathway.

1. Adenylate kinase (Inorganic triphosphate), EC 2.7.4.3
   AMP + Inorganic triphosphate <=> ADP + Diphosphate  (cytosol)
   Genes: WP_003497814.1

2. CTP synthase  NH3, EC 6.3.4.2
   ATP + Ammonium + UTP => ADP + CTP + 2 H+ + Phosphate  (cytosol)
   Genes: WP_003497241.1

3. 5-Methylcytosine aminohydrolase, EC 3.5.4.1
   H+ + H2O + 5-Methylcytosine <=> Ammonium + Thymine  (cytosol)
   Genes: tadA

Subsystem: Nucleotide Metabolism